EMBL GEMs Clostridium methylpentosum DSM 5476: Starch and sucrose metabolism
Organism: Clostridium methylpentosum DSM 5476
3 reactions and 1 gene.
The model file names no subsystems; reactions are grouped by the subsystem or pathway that their identifiers have in BiGG, VMH, KEGG or MetaCyc, so a group may be only a fragment of its pathway.

reaction | equation | compartment | EC | gene rule | PMID
BGLA: Beta-glucosidase | H2O + Cellobiose → 2 D-Glucose | cytosol | 3.2.1.74 | - | -
MALT: Alpha glucosidase | H2O + Maltose → 2 D-Glucose | cytosol | 3.2.1.20 | WP_006354366.1 | -
MPL: Maltose phosphorylase | Maltose + Phosphate → D-Glucose + Beta D Glucose 1 phosphate | cytosol | 2.4.1.8 | - | -